One subsystem of KBase model GCF_001887285.1, a genome-scale metabolic model of Microbacterium paludicola: 8 reactions and 12 genes.
The model file names no subsystems; reactions are grouped by the subsystem or pathway that their identifiers have in BiGG, VMH, KEGG or MetaCyc, so a group may be only a fragment of its pathway.

1. hydrogenase (ubiquinone-8: 2 protons), EC 1.18.99.1
   2 H+ [cytosol] + H2 [cytosol] + Ubiquinone-8 [cytosol] → 2 H+ [extracellular space] + Ubiquinol-8 [cytosol]
   Genes: BO218_RS06580

2. succinate dehyrdogenase
   FADH2 + Ubiquinone-8 → FAD + H+ + Ubiquinol-8  (cytosol)
   Genes: (BO218_RS14825 and BO218_RS14820) or BO218_RS14835 or BO218_RS14830

3. quinone reductase, EC 1.6.5.2, 1.6.5.3
   NADH + H+ + 2-Demethylmenaquinone 8 → NAD + 2-Demethylmenaquinol 8  (cytosol)
   Genes: BO218_RS01975

4. lactate oxidation, EC 1.1.2.3
   L-Lactate + Ubiquinone-8 → Pyruvate + Ubiquinol-8  (cytosol)
   Genes: BO218_RS12525 and BO218_RS00075

5. NADH dehydrogenase (menaquinone-8 & 0 protons), EC 1.6.5.3
   NADH + H+ + Menaquinone 8 → NAD + Menaquinol 8  (cytosol)
   Genes: BO218_RS01975

6. Nitrate reductase (Menaquinol-8)
   2 H+ [cytosol] + Nitrate [cytosol] + Menaquinol 8 [cytosol] ⇌ H2O [cytosol] + 2 H+ [extracellular space] + Nitrite [cytosol] + Menaquinone 8 [cytosol]
   Genes: BO218_RS09320

7. L-Lactate dehydrogenase (menaquinone), EC 1.1.2.3
   L-Lactate + Menaquinone 8 → Pyruvate + Menaquinol 8  (cytosol)
   Genes: BO218_RS12525 and BO218_RS00075

8. cytochrome oxidase bd (menaquinol-8: 2 protons)
   0.5 O2 [cytosol] + 2 H+ [cytosol] + Menaquinol 8 [cytosol] → H2O [cytosol] + 2 H+ [extracellular space] + Menaquinone 8 [cytosol]
   Genes: BO218_RS05195 or BO218_RS06580 or BO218_RS05190 or BO218_RS06585 or BO218_RS14835

Subsystem: Oxidative Phosphorylation